# Other glycan degradation - Streptomyces sp. PAMC 26508
KEGG pathway strp00511
Organism: Streptomyces sp. PAMC 26508 (Prokaryotes > Bacteria > Actinomycetota > Streptomyces)
The steps and any description are KEGG's general ones. This genome's genes are matched to them by orthology.
Class: Metabolism > Glycan biosynthesis and metabolism

## Genes
F750_5720: sialidase [K01186; EC 3.2.1.18]
F750_6620: beta-galactosidase [K01190; EC 3.2.1.23]
F750_2773: beta-hexosaminidase [K12373; EC 3.2.1.52]
F750_4412: beta-hexosaminidase [K12373; EC 3.2.1.52]
F750_5784: beta-hexosaminidase [K12373; EC 3.2.1.52]
F750_2918: beta-mannosidase [K01192; EC 3.2.1.25]
F750_6090: putative large secreted protein [K15923; EC 3.2.1.51]
F750_5023: glycosyl hydrolase [K01201; EC 3.2.1.45]
